Reactions with no subsystem in Klebsiella pneumoniae 342
Subsystem of AGORA2 Klebsiella pneumoniae 342, a genome-scale metabolic model of Klebsiella pneumoniae 342, version 2.01. It holds 1 reaction.

1. bio1
   0.0030965 10-Formyltetrahydrofolate + 0.0030965 2-Demethylmenaquinone 8 + 0.0030965 5-Methyltetrahydrofolate + 0.0030965 acyl carrier protein + 0.025011 Peptidoglycan polymer (n subunits) + 0.0030965 Adenosylcobalamin + 0.42793 L-alanine + 0.0030965 S-Adenosyl-L-methionine + 0.2467 L-arginine + 0.20083 L-asparagine + 0.20083 L-aspartate + 40.1102 ATP + 0.0030965 calcium(2+) + 0.0030965 Chloride + 0.010648 cardiolipin (tetraoctadecanoyl, n-C18:0) + 0.010648 cardiolipin (14-methyl-hexadecanoyl, anteiso-C17) + 0.010648 cardiolipin (15-methyl-hexadecanoyl, iso-C17) + 0.0030965 CoA + 0.0030965 Co2+ + 0.025011 core oligosaccharide lipid A + 0.084104 CTP + 0.0030965 Cu2+ + 0.076147 L-cysteine + 0.013809 dATP + 0.01823 dCTP + 0.01823 dGTP + DNA replication + 0.02504 dTDP-L-rhamnose + 0.013809 dTTP + 0.0030965 FAD + 0.0030965 Fe2+ + 0.0030965 Fe3+ + 0.21909 L-glutamine + 0.21909 L-glutamate + 0.50987 Glycine + 0.0030965 Reduced glutathione + 0.13541 GTP + 35.5403 H2O + 0.079264 L-histidine + 0.2418 L-isoleucine + 0.0030965 potassium + 0.02504 KDO(2)-lipid IV(A) with laurate + 0.37539 L-leucine + 0.28544 L-lysine + 0.1278 L-methionine + 0.0030965 magnesium + 0.0030965 Mn2+ + 0.0030965 Menaquinone 8 + 0.0030965 NAD+ + 0.0030965 NADP+ + 0.010648 phosphatidylethanolamine (dioctadecanoyl, n-C18:0) + 0.010648 Phosphatidylethanolamine (14-methyl-hexadecanoyl, anteiso-C17) + 0.010648 Phosphatidylethanolamine (15-methyl-hexadecanoyl, iso-C17) + 0.010648 Phosphatidylglycerol (dioctadecanoyl, n-C18:0) + 0.010648 Phosphatidylglycerol (14-methyl-hexadecanoyl, anteiso-C17) + 0.010648 Phosphatidylglycerol (15-methyl-hexadecanoyl, iso-C17) + 0.15452 L-phenylalanine + 0.0030965 Protoheme + 0.18435 L-proline + Protein biosynthesis + 0.0030965 Putrescine + 0.0030965 Pyridoxal 5-phosphate + 0.0030965 Ubiquinone-8 + 0.0030965 Riboflavin + RNA transcription + 0.17946 L-serine + 0.0030965 Siroheme + 0.0030965 sulfate + 0.0030965 Spermidine + 0.0030965 5,6,7,8-Tetrahydrofolate + 0.0030965 Thiamine diphosphate + 0.21107 L-threonine + 0.047202 L-tryptophan + 0.12068 L-tyrosine + 0.025011 Undecaprenyl diphosphate + 0.090832 UTP + 0.35223 L-valine + 0.0030965 Zinc → 0.025011 Peptidoglycan polymer (n-1 subunits) + 40 ADP + 0.0030965 apoprotein + Produced biomass + 0.0030965 Cobinamide + 0.0030965 5,6-Dimethylbenzimidazole + 40 H+ + 39.9969 phosphate + 0.4846 Diphosphate  (cytoplasm)